One subsystem of 295405.11 (emmamglass/PATHGENN), a genome-scale metabolic model of Bacteroides fragilis YCH46: 6 reactions and 5 genes.
The model file names no subsystems; reactions are grouped by the subsystem or pathway that their identifiers have in BiGG, VMH, KEGG or MetaCyc, so a group may be only a fragment of its pathway.
Identifiers like aber:BSR55_16110 are KEGG genes, often of other species, which seem to stand in for this genome's matching genes.

- Toluol + NADPH + O2 + H+ => o-Cresol + H2O + NADP in the cytosol. Toluene,NADPH:oxogen oxidoreductase (2-hydroxylating) (EC 1.14.13.7), encoded by aber:BSR55_16110.
- NADPH + O2 + H+ + o-Cresol => 3-Methylcatechol + H2O + NADP in the cytosol. o-Cresol,NADPH:oxogen oxidoreductase (2-hydroxylating) (EC 1.14.13.7), encoded by aber:BSR55_16110.
- 2-Chloro-5-methyl-cis-dienelactone + H2O <=> 2-Chloro-5-methylmaleylacetate + H+ in the cytosol. Dienelactone Hydrolase (EC 3.1.1.45), encoded by lgl:AO203_08880 or llu:AKJ09_01258 or thc:TCCBUS3UF1_17280.
- 3-Chloro-2-methylmaleylacetate + H+ => 3-Chloro-2-methyldienelactone + H2O in the cytosol. Dienelactone Hydrolase (EC 3.1.1.45), encoded by lgl:AO203_08880 or llu:AKJ09_01258 or thc:TCCBUS3UF1_17280.
- 4-Methylmuconolactone => H+ + 3-Methyl-cis,cis-muconate in the cytosol. 4-Methylmuconolactone lyase (decyclizing) (EC 5.5.1.1, 5.5.1.7), encoded by rjg:CCGE525_23665.
- 3-Methyl-cis,cis-muconate + H+ <=> 3-Methylmuconolactone in the cytosol. muconate cycloisomerase (EC 5.5.1.1), encoded by rjg:CCGE525_23665.

Subsystem: Toluene degradation